One subsystem of GCA_009680455.1 (dienerlab/2026_strain_course), a genome-scale metabolic model of an organism or community that the file does not name: 8 reactions and 2 genes.

- D-Galacturonate <=> D-Tagaturonate in the cytosol. D-Galacturonate aldose-ketose-isomerase (EC 5.3.1.12), encoded by WKRD01000005_1_44.
- galacturonate <=> D-Tagaturonate in the cytosol. D-Galacturonate aldose-ketose-isomerase (EC 5.3.1.12), encoded by WKRD01000005_1_44.
- H2O + Luteolin 7-O-[beta-D-glucuronosyl-(1->2)-beta-D-glucuronide]-4'-O-beta-D- glucuronide => Glucuronate + Luteolin 7-O-beta-D-diglucuronide in the cytosol. beta-D-glucuronoside glucuronosohydrolase (EC 3.2.1.31), encoded by WKRD01000003_1_73.
- Glucuronate <=> D-Fructuronate in the cytosol. D-glucuronate aldose-ketose-isomerase (EC 5.3.1.12), encoded by WKRD01000005_1_44.
- beta-D-Glucuronic acid <=> D-Fructuronate in the cytosol. D-glucuronate aldose-ketose-isomerase (EC 5.3.1.12), encoded by WKRD01000005_1_44.
- H2O + SN-38G => Glucuronate + SN-38 in the cytosol. SN38 glucuronide glucuronosohydrolase (EC 3.2.1.31), encoded by WKRD01000003_1_73.
- H2O + Luteolin 7-O-[beta-D-glucuronosyl-(1->2)-beta-D-glucuronide]-4'-O-beta-D- glucuronide => Luteolin 7-O-beta-D-diglucuronide + beta-D-Glucuronic acid in the cytosol. beta-D-glucuronoside glucuronosohydrolase (EC 3.2.1.31), encoded by WKRD01000003_1_73.
- H2O + SN-38G => SN-38 + beta-D-Glucuronic acid in the cytosol. SN38 glucuronide glucuronosohydrolase (EC 3.2.1.31), encoded by WKRD01000003_1_73.

Genes: WKRD01000005_1_44, WKRD01000003_1_73

Subsystem: beta-D-glucuronide and D-glucuronate degradation